One subsystem of 246787.511 (emmamglass/ProbioticsAndWomensHealth), a genome-scale metabolic model of Bacteroides cellulosilyticus: 6 reactions and 18 genes.
The model file names no subsystems; reactions are grouped by the subsystem or pathway that their identifiers have in BiGG, VMH, KEGG or MetaCyc, so a group may be only a fragment of its pathway.
The model names genes by KEGG entries, such as bcel:BcellWH2_05274. These are probably homologs, not this organism's own genes.

1. ATP:carbamate phosphotransferase, EC 2.7.2.2
   Carbamate + ATP <-> ADP + Carbamoylphosphate  (cytosol)
   Genes: bcel:BcellWH2_05274 or haxi:HAALTHF_04080n or bcel:BcellWH2_01885 or gwc:GWCH70_3255 or bcel:BcellWH2_05275

2. ethylnitronate:oxygen 2-oxidoreductase (nitrite-forming), EC 1.13.12.16
   Ethylnitronate + O2 + H+ + FMNH2 <-> Nitrite + H2O + FMN + Acetaldehyde  (cytosol)
   Genes: bao:BAMF_2926 or bcel:BcellWH2_05000

3. ammonia:ferricytochrome-c oxidoreductase, EC 1.7.2.2
   2 H2O + NH3 + 6 Cytochrome c3+ <-> 7 H+ + Nitrite + 6 Cytochrome c2+  (cytosol)
   Genes: bcel:BcellWH2_04866 or bcel:BcellWH2_04867 or ete:ETEE_1009 or dak:DaAHT2_0048

4. ammonium-hydroxide:NADP+ oxidoreductase, EC 1.7.1.4
   3 NADH + 4 H+ + Nitrite -> NH4OH + H2O + 3 NAD  (cytosol)
   Genes: ctyk:CTK_C27930

5. reduced ferredoxin:dinitrogen oxidoreductase (ATP-hydrolysing), EC 1.18.6.1
   N2 + 16 H2O + 16 ATP + 8 Reducedferredoxin <-> 16 ADP + 16 Phosphate + 2 NH3 + 6 H+ + 8 Oxidizedferredoxin + H2  (cytosol)
   Genes: mvn:Mevan_1152 or kor:AWR26_13280 or geo:Geob_2455 or chd:Calhy_2145

6. Hydroxylamine Reductase (Nadh), EC 1.7.1.10, 1.7.99.1
   Hydroxylamine + NADH + 2 H+ -> H2O + NAD + NH3  (cytosol)
   Genes: mew:MSWAN_2151 or bcel:BcellWH2_04873

Subsystem: Nitrogen metabolism